Limonene and pinene degradation in Azoarcus sp. (strain BH72)
Subsystem of Path2Models BMID000000140289, a genome-scale metabolic model of Azoarcus sp. (strain BH72). It holds 9 reactions and 18 genes.
The model assigns no subsystems; reactions are grouped by the KEGG pathway of their KEGG reaction, so a group may be only a fragment of its pathway. Arrows are two-way because the pipeline did not curate directions.

- H2O + Myrtenol + an oxidized electron acceptor <=> AH2 + dioxygen + alpha-pinene in the intracellular. alpha-Pinene dehydrogenase (EC 1.14.-.-), encoded by azo2527. KEGG R06401.
- H2O + pinocarveol <=> 2 H(+) + dioxygen + alpha-pinene + 2 e(-) in the intracellular. alpha-Pinene monooxygenase (EC 1.14.-.-), encoded by azo2527. KEGG R06404.
- H2O + alpha-pinene oxide + NAD(+) <=> H(+) + NADH(2-) + dioxygen + alpha-pinene in the intracellular. alpha-Pinene monooxygenase (EC 1.14.13.-), encoded by azo1939. KEGG R06406.
- H2O + perillyl aldehyde + NAD(+) <=> 2 H(+) + NADH(2-) + perillate in the intracellular. Aldehyde:NAD+ oxidoreductase (EC 1.2.1.3), encoded by azo0215 or azo2119 or azo2852 or azo2939. KEGG R06366.
- H2O + (2Z)-5-isopropyl-2-methylhexa-2,5-dienal + NAD(+) <=> H(+) + H(+) + NADH(2-) + cis-2-Methyl-5-isopropylhexa-2,5-dienoic acid in the intracellular. cis-2-Methyl-5-isopropylhexa-2,5-dienal dehydrogenase (EC 1.2.1.-), encoded by azo0299. KEGG R06407.
- 3-Hydroxy-2,6-dimethyl-5-methylene-heptanoyl-CoA <=> trans-2-Methyl-5-isopropylhexa-2,5-dienoyl-CoA + H2O in the intracellular. trans-2-Methyl-5-isopropylhexa-2,5-dienoyl-CoA hydro-lyase (EC 4.2.1.17), encoded by azo0465 or azo0790 or azo1927 or azo3043. KEGG R06412.
- 3-Hydroxy-2,6-dimethyl-5-methylene-heptanoyl-CoA <=> cis-2-Methyl-5-isopropylhexa-2,5-dienoyl-CoA + H2O in the intracellular. cis-2-Methyl-5-isopropylhexa-2,5-dienoyl-CoA hydro-lyase (EC 4.2.1.17), encoded by azo0465 or azo0790 or azo1927 or azo3043. KEGG R06411.
- CoA + 2,6-Dimethyl-5-methylene-3-oxo-heptanoyl-CoA <=> propionyl-CoA(4-) + 3-Isopropylbut-3-enoyl-CoA in the intracellular. 2,6-Dimethyl-5-methylene-3-oxo-heptanoyl-CoA C-acetyltransferase (EC 2.3.1.-), encoded by azo0148 or azo0214 or azo0258 or azo0592 or azo2820 or azo3710. KEGG R06414.
- H2O + 3-Isopropylbut-3-enoyl-CoA <=> 2 H(+) + CoA + 3-Isopropylbut-3-enoic acid in the intracellular. 3-Isopropylbut-3-enoyl-CoA thioesterase (EC 3.1.2.-), encoded by azo1267. KEGG R06415.